SRR22360839_bin.3 (ParkinsonLab/Chicken_microbiome): tunicamycin biosynthesis
Organism: an organism or community that the file does not name
15 reactions and 1 gene.

reaction | equation | compartment | EC | gene rule | PMID
NAD+ phosphohydrolase | H2O + NAD -> 2 H+ + AMP + Nicotinamide ribonucleotide | cytosol | 3.6.1.23, 3.6.1.9, 3.6.1.19 | k141_14681_1220_474 | -
FAD nucleotidohydrolase | H2O + FAD -> 2 H+ + AMP + FMN | cytosol | 3.6.1.23, 3.6.1.9, 3.6.1.19 | k141_14681_1220_474 | -
UDP-glucose glucophosphohydrolase | H2O + UDP-glucose -> 2 H+ + UMP + Glucose-1-phosphate | cytosol | 3.6.1.23, 3.6.1.9, 3.6.1.19 | k141_14681_1220_474 | -
GTP diphosphohydrolase (diphosphate-forming) | H2O + GTP -> PPi + 2 H+ + GMP | cytosol | 3.6.1.23, 3.6.1.9, 3.6.1.19 | k141_14681_1220_474 | -
3'-phosphoadenylyl-sulfate sulfohydrolase | H2O + 3-phosphoadenylylsulfate -> 2 H+ + Adenosine 3-5-bisphosphate + Sulfate | cytosol | 3.6.1.23, 3.6.1.9, 3.6.1.19 | k141_14681_1220_474 | -
Uridine triphosphate pyrophosphohydrolase | H2O + UTP -> PPi + 2 H+ + UMP | cytosol | 3.6.1.23, 3.6.1.9, 3.6.1.19 | k141_14681_1220_474 | -
Inosine 5'-triphosphate pyrophosphohydrolase | H2O + ITP -> PPi + 2 H+ + IMP | cytosol | 3.6.1.23, 3.6.1.9, 3.6.1.19 | k141_14681_1220_474 | -
2'-Deoxyguanosine 5'-triphosphate diphosphohydrolase | H2O + dGTP -> PPi + 2 H+ + dGMP | cytosol | 3.6.1.23, 3.6.1.9, 3.6.1.19 | k141_14681_1220_474 | -
dUTP nucleotidohydrolase | H2O + dUTP -> PPi + 2 H+ + dUMP | cytosol | 3.6.1.23, 3.6.1.9, 3.6.1.19 | k141_14681_1220_474 | -
XTP pyrophosphohydrolase | H2O + XTP -> PPi + 2 H+ + XMP | cytosol | 3.6.1.23, 3.6.1.9, 3.6.1.19 | k141_14681_1220_474 | -
Deamino-NAD+ nucleotidohydrolase | H2O + Deamido-NAD -> 2 H+ + AMP + Nicotinate ribonucleotide | cytosol | 3.6.1.23, 3.6.1.9, 3.6.1.19 | k141_14681_1220_474 | -
Dephospho-CoA nucleotidohydrolase | H2O + Dephospho-CoA -> 2 H+ + AMP + Phosphopantetheine | cytosol | 3.6.1.23, 3.6.1.9, 3.6.1.19 | k141_14681_1220_474 | -
2'-Deoxyinosine-5'-triphosphate pyrophosphohydrolase | H2O + dITP -> PPi + 2 H+ + dIMP | cytosol | 3.6.1.23, 3.6.1.9, 3.6.1.19 | k141_14681_1220_474 | -
Dinucleotide nucleotidohydrolase | H2O + Dinucleotide -> 2 Mononucleotide | cytosol | 3.6.1.23, 3.6.1.9, 3.6.1.19 | k141_14681_1220_474 | -
inosine triphosphate pyrophosphatase | H2O + 6-Thioinosine-5'-triphosphate -> PPi + H+ + 6-Thioinosine 5'-monophosphate | cytosol | 3.6.1.23, 3.6.1.9, 3.6.1.19 | k141_14681_1220_474 | -